One subsystem of GCF_020709275.1 (pascalaldo/bigg_models_data), a genome-scale metabolic model of an organism or community that the file does not name: 7 reactions and 16 genes.
The model file names no subsystems; reactions are grouped by the subsystem or pathway that their identifiers have in BiGG, VMH, KEGG or MetaCyc, so a group may be only a fragment of its pathway.

1. ATP synthase (four protons for one ATP) (periplasm), EC 3.6.3.14
   ADP [cytosol] + 4 H+ [periplasm] + Phosphate [cytosol] ⇌ ATP [cytosol] + H2O [cytosol] + 3 H+ [cytosol]
   Genes: CLOINNGCF_020709275_03945 or (CLOINNGCF_020709275_03945 and CLOINNGCF_020709275_03950)

2. Calcium transport via ABC system, EC 3.6.3.8
   ATP [cytosol] + Calcium [extracellular space] + H2O [cytosol] → ADP [cytosol] + Calcium [cytosol] + H+ [cytosol] + Phosphate [cytosol]
   Genes: CLOINNGCF_020709275_11815 or CLOINNGCF_020709275_19815

3. Nitrite Reductase (NADH), EC 1.7.1.15, 1.7.1.4
   5 H+ + 3 NADH + Nitrite → 2 H2O + 3 NAD+ + Ammonium  (cytosol)
   Genes: CLOINNGCF_020709275_07450 or CLOINNGCF_020709275_08535

4. Thioredoxin reductase (NADPH), EC 1.6.4.5, 1.8.1.9
   H+ + NADPH + Oxidized thioredoxin → NADP+ + Reduced thioredoxin  (cytosol)
   Genes: CLOINNGCF_020709275_00425 or CLOINNGCF_020709275_00430 or CLOINNGCF_020709275_02675 or CLOINNGCF_020709275_05865 or CLOINNGCF_020709275_07950 or CLOINNGCF_020709275_17345 or CLOINNGCF_020709275_17350 or CLOINNGCF_020709275_19955

5. Cytochrome oxidase bd (menaquinol-8: 2 protons) (periplasm)
   2 H+ [cytosol] + Menaquinol 8 [cytosol] + 0.5 O2 [cytosol] → H2O [cytosol] + 2 H+ [periplasm] + Menaquinone 8 [cytosol]
   Genes: CLOINNGCF_020709275_04190

6. NADPH Quinone Reductase (Menaquinone-8)
   H+ + Menaquinone 8 + NADPH → Menaquinol 8 + NADP+  (cytosol)
   Genes: CLOINNGCF_020709275_09320

7. Quinol monooxygenase (menaquinol 8)
   Menaquinol 8 + 2 O2 → 2 H+ + Menaquinone 8 + 2 Superoxide anion  (cytosol)

Subsystem: Oxidative Phosphorylation